A KEGG organism pathway
Organism: Campylobacter fetus subsp. fetus 04/554 (Prokaryotes > Bacteria > Campylobacterota > Campylobacter)
The steps and any description are KEGG's general ones. This genome's genes are matched to them by orthology.

[Reaction sequence 1]
1) L-Serine => O-Acetyl-L-serine. L-Serine + Acetyl-CoA <=> O-Acetyl-L-serine + CoA (R00586, EC 2.3.1.30). Catalysed by serine O-acetyltransferase: cysE (CFF04554_0899).
2) O-Acetyl-L-serine + Hydrogen sulfide => L-Cysteine. O-Acetyl-L-serine + Hydrogen sulfide <=> L-Cysteine + Acetate (R00897, EC 2.5.1.47). Catalysed by cysteine synthase: cysK (CFF04554_0922).

[Further reactions]
- Sulfate <=> Adenylyl sulfate. ATP + Sulfate <=> Diphosphate + Adenylyl sulfate (R00529, EC 2.7.7.4). Catalysed by sulfate adenylyltransferase: sat (CFF04554_0406).
- 3'-Phosphoadenylyl sulfate => Adenylyl sulfate. 3'-Phosphoadenylyl sulfate + H2O <=> Adenylyl sulfate + Orthophosphate (R00508, EC 3.1.3.7). Catalysed by 3'(2'), 5'-bisphosphate nucleotidase: cysQ (CFF04554_0180).
- L-Homoserine => O-Succinyl-L-homoserine. Succinyl-CoA + L-Homoserine <=> CoA + O-Succinyl-L-homoserine (R01777, EC 2.3.1.46). Catalysed by homoserine O-acetyltransferase/O-succinyltransferase: metX (CFF04554_0606).

This pathway is Sulfur metabolism - Campylobacter fetus subsp. fetus 04/554.
KEGG pathway cft00920
Class: Metabolism > Energy metabolism

[Modules complete in this genome]
- Cysteine biosynthesis, serine => cysteine (M00021)
